One subsystem of SRR9206338.asm1 (Gibbons-Lab/2021_microbiome_course_data), a genome-scale metabolic model of an organism or community that the file does not name: 5 reactions and 5 genes.
The model file names no subsystems; reactions are grouped by the subsystem or pathway that their identifiers have in BiGG, VMH, KEGG or MetaCyc, so a group may be only a fragment of its pathway.

1. L Alaninylglutamate  LalaLglu  transport via ABC system  periplasm
   L-alanine-L-glutamate [periplasm] + ATP [cytosol] + H2O [cytosol] → L-alanine-L-glutamate [cytosol] + ADP [cytosol] + H+ [cytosol] + Phosphate [cytosol]
   Genes: k141_68_214

2. Carnosine transport via ABC system  periplasm
   ATP [cytosol] + L-Carnosine [periplasm] + H2O [cytosol] → ADP [cytosol] + L-Carnosine [cytosol] + H+ [cytosol] + Phosphate [cytosol]
   Genes: k141_68_214

3. Phenylacetaldehyde transport via ABC system  periplasm
   ATP [cytosol] + H2O [cytosol] + Phenylacetaldehyde [periplasm] → ADP [cytosol] + H+ [cytosol] + Phenylacetaldehyde [cytosol] + Phosphate [cytosol]
   Genes: k141_14_35

4. Urea transport via ABC system (periplasm)
   ATP [cytosol] + H2O [cytosol] + Urea [periplasm] → ADP [cytosol] + H+ [cytosol] + Phosphate [cytosol] + Urea [cytosol]
   Genes: (k141_29_88 and k141_81_62) or (k141_64_70 and k141_81_62)

5. Pentanesulfonate transport via ABC system  periplasm
   ATP [cytosol] + H2O [cytosol] + Pentanesulfonate [periplasm] → ADP [cytosol] + H+ [cytosol] + Pentanesulfonate [cytosol] + Phosphate [cytosol]
   Genes: k141_81_62

Genes: k141_68_214, k141_14_35, k141_29_88, k141_81_62, k141_64_70

Subsystem: Transport, ABC system